Toluene degradation in Burkholderia pseudomallei (strain K96243)
Subsystem of Path2Models BMID000000140700, a genome-scale metabolic model of Burkholderia pseudomallei (strain K96243). It holds 17 reactions and 20 genes.
The model assigns no subsystems; reactions are grouped by the KEGG pathway of their KEGG reaction, so a group may be only a fragment of its pathway. Arrows are two-way because the pipeline did not curate directions.

- H(+) + 3-methyl-cis,cis-muconate ⇌ 4-carboxylatomethyl-4-methylbut-2-en-1,4-olide(1-) in the intracellular. 4-Methylmuconolactone lyase (decyclizing) (EC 5.5.1.1, 5.5.1.7), encoded by BPSS1891.
- 2 H(+) + 3-methyl-cis,cis-muconate ⇌ dioxygen + 4-methylcatechol in the intracellular. 4-Methylcatechol:oxygen 1,2-oxidoreductase(decyclizing) (EC 1.13.11.1), encoded by BPSS1892.
- H2O + 3-hydroxybenzyl alcohol + NAD(+) ⇌ H(+) + NADH(2-) + 3-phenylphenol + dioxygen in the intracellular. R07665 (EC 1.14.13.-), encoded by BPSL0850 or BPSS0851 or BPSS1672 or BPSS2265.
- H2O + 3-phenylphenol + NADP(+) ⇌ H(+) + dioxygen + NADPH + toluene in the intracellular. Toluene,NADPH:oxogen oxidoreductase (3-hydroxylating) (EC 1.14.13.-), encoded by BPSL2761.
- H(+) + NADH(2-) + dioxygen + toluene ⇌ toluene-cis-1,2-dihydrodiol + NAD(+) in the intracellular. toluene,NADH:oxygen oxidoreductase (1,2-hydroxylating) (EC 1.14.12.11), encoded by BPSS0894 or BPSS0906 or BPSS1885 or BPSS1886.
- H2O + 3-hydroxybenzaldehyde + NAD(+) ⇌ H(+) + H(+) + NADH(2-) + 3-hydroxybenzoate in the intracellular. 3-hydroxybenzaldehyde:NAD+ oxidoreductase (EC 1.2.1.28, 1.2.1.64), encoded by BPSL0843.
- H2O + 3-hydroxybenzaldehyde + NADP(+) ⇌ 2 H(+) + NADPH + 3-hydroxybenzoate in the intracellular. 3-hydroxybenzaldehyde:NADP+ oxidoreductase (EC 1.2.1.7), encoded by BPSL0843.
- H2O + benzaldehyde + NAD(+) ⇌ 2 H(+) + NADH(2-) + benzoate in the intracellular. Benzaldehyde:NAD+ oxidoreductase (EC 1.17.1.4, 1.2.1.21, 1.2.1.24, 1.2.1.28, 1.2.1.29, 1.2.1.3, 1.2.1.36, 1.2.1.39, 1.2.1.5, 1.2.1.64, 1.5.1.12), encoded by BPSL0843.
- H2O + benzaldehyde + NADP(+) ⇌ 2 H(+) + benzoate + NADPH in the intracellular. benzaldehyde:NADP+ oxidoreductase (EC 1.2.1.28, 1.2.1.5, 1.2.1.7), encoded by BPSL0843.
- H2O + 4-hydroxybenzaldehyde + NAD(+) ⇌ 2 H(+) + NADH(2-) + 4-hydroxybenzoate in the intracellular. 4-hydroxybenzaldehyde:NAD+ oxidoreductase (EC 1.17.1.4, 1.2.1.28, 1.2.1.64, 1.2.1.67), encoded by BPSL0843.
- H2O + NADP(+) + 4-hydroxybenzaldehyde ⇌ 2 H(+) + 4-hydroxybenzoate + NADPH in the intracellular. 4-Hydroxybenzaldehyde:NADP+ oxidoreductase (EC 1.2.1.-, 1.2.1.64, 1.2.1.7), encoded by BPSL0843.
- dioxygen + toluene-4-sulfonate ⇌ sulfate + 4-methylphenol in the intracellular. R07663 (EC 1.14.13.-), encoded by BPSL0850 or BPSS0851 or BPSS1672 or BPSS2265.
- H2O + 3-Chloro-2-methyldienelactone ⇌ H(+) + 3-chloro-2-methyl-maleylacetate in the intracellular. dienelactone hydrolase (EC 3.1.1.45), encoded by BPSL3286 or BPSS1767.
- H2O + 2-chloro-5-methyl-dienelactone ⇌ H(+) + 2-chloro-5-methyl-maleylacetate in the intracellular. dienelactone hydrolase (EC 3.1.1.-, 3.1.1.45), encoded by BPSL3286 or BPSS1767.
- H(+) + 3-methyl-cis,cis-muconate ⇌ 4-carboxylatomethyl-3-methylbut-2-en-1,4-olide(1-) in the intracellular. muconate cycloisomerase (EC 5.5.1.1), encoded by BPSS1891.
- 4-carboxylatomethyl-3-methylbut-2-en-1,4-olide(1-) ⇌ 4-methyl-3-oxoadipate-enol-lactone in the intracellular. 3-methyl-5-oxo-2,5-dihydrofuran-2-acetate delta3-delat2-isomerase (EC 5.3.3.-, 5.3.3.4, 5.5.1.-), encoded by MetaCyc_GJNI_5469_MONOMER.
- H2O + (E)-2-benzylidenesuccinyl-CoA(5-) ⇌ 2-carboxymethyl-3-hydroxyphenylpropionyl-CoA in the intracellular. R05599 (EC 4.2.1.-), encoded by MetaCyc_GJNI_4172_MONOMER or MetaCyc_GJNI_4262_MONOMER or MetaCyc_GJNI_5531_MONOMER or MetaCyc_GJNI_5610_MONOMER or MetaCyc_GJNI_426_MONOMER.

Genes: BPSL0850, BPSS0851, BPSS1672, BPSS2265, BPSL0843, BPSS0894, BPSS0906, BPSS1885, BPSS1886, BPSS1891, BPSS1892, BPSL3286, BPSS1767, BPSL2761, MetaCyc_GJNI_4172_MONOMER, MetaCyc_GJNI_4262_MONOMER, MetaCyc_GJNI_5531_MONOMER, MetaCyc_GJNI_5610_MONOMER, MetaCyc_GJNI_426_MONOMER, MetaCyc_GJNI_5469_MONOMER